A KEGG organism pathway
Organism: Bacillus sp. ABP14 (Prokaryotes > Bacteria > Bacilli > Bacillus)
Genes are placed on KEGG's reference pathway by orthology. The organism may not use every step.
Only part of this genome's gene assignments is listed here.

[Reactions]
* Glutathione => Glutathione disulfide. Hydrogen peroxide + 2 Glutathione <=> Glutathione disulfide + 2 H2O (R00274, EC 1.11.1.9). Catalysed by glutathione peroxidase: BGI23_10325.
* Cys-Gly => Glycine + L-Cysteine. Cys-Gly + H2O <=> L-Cysteine + Glycine (R00899, EC 3.4.13.-). Catalysed by dipeptidase D: BGI23_11970.
* R-S-Cysteinylglycine => S-Substituted L-cysteine + Glycine. R-S-Cysteinylglycine + H2O <=> S-Substituted L-cysteine + Glycine (R04951, EC 3.4.13.-). Catalysed by dipeptidase D: BGI23_11970.

The pathway described above: Glutathione metabolism - Bacillus sp. ABP14
KEGG pathway baap00480
Class: Metabolism > Metabolism of other amino acids
